Path2Models BMID000000141634: Reactions with no subsystem (part 2 of 6)
Organism: Shewanella baltica (strain OS155 / ATCC BAA-1091)
845 reactions and 582 genes.

133. MNXR57399_i, EC 2.1.1.189
   H(+) + 5-methyluracil747 in 23S rRNA + S-adenosyl-L-homocysteine <=> uracil747 in 23S rRNA + S-adenosyl-L-methionine  (intracellular)
   Genes: MetaCyc_GCTA_3244_MONOMER

134. MNXR57541_i, EC 2.1.1.221
   H(+) + S-adenosyl-L-homocysteine + N1-methylguanine9 in tRNA <=> guanine9 in tRNA + S-adenosyl-L-methionine  (intracellular)
   Genes: MetaCyc_GCTA_1237_MONOMER

135. R02961 (MNXR19359_i), EC 2.1.1.72
   H(+) + DNA-6-Methyl-Amino-Purines + S-adenosyl-L-homocysteine <=> DNA-Adenines + S-adenosyl-L-methionine  (intracellular)
   Genes: MetaCyc_GCTA_2824_MONOMER or MetaCyc_GCTA_4229_MONOMER

136. MNXR57540_i, EC 2.1.1.228
   H(+) + S-adenosyl-L-homocysteine + N1-methylguanine37 in tRNA <=> guanine37 in tRNA + S-adenosyl-L-methionine  (intracellular)
   Genes: MetaCyc_GCTA_1237_MONOMER

137. MNXR6043_i, EC 2.1.1.107
   S-adenosyl-L-homocysteine + precorrin-2(7-) <=> S-adenosyl-L-methionine + precorrin-1(8-)  (intracellular)
   Genes: MetaCyc_GCTA_1337_MONOMER or MetaCyc_GCTA_4217_MONOMER

138. S-adenosyl-L-methionine:uroporphyrinogen-III C-methyltransferase (MNXR5475_i), EC 2.1.1.107
   H(+) + S-adenosyl-L-homocysteine + precorrin-1(8-) <=> S-adenosyl-L-methionine + uroporphyrinogen III(8-)  (intracellular)
   Genes: MetaCyc_GCTA_1828_MONOMER or MetaCyc_GCTA_2852_MONOMER

139. MNXR24120_i, EC 2.4.99.17
   2 H(+) + an epoxyqueuosine34 in tRNA + adenine + L-methionine zwitterion <=> a 7-aminomethyl-7-deazaguanosine34 in tRNA + S-adenosyl-L-methionine  (intracellular)
   Genes: MetaCyc_GCTA_2859_MONOMER

140. MNXR63854_i, EC 2.4.2.29
   7-ammoniomethyl-7-deazaguanine + a guanine34 in tRNA <=> a 7-aminomethyl-7-deazaguanosine34 in tRNA + guanine  (intracellular)
   Genes: MetaCyc_GCTA_2858_MONOMER

141. MNXR62085_i, EC 2.4.2.29
   H(+) + queuine + a guanine34 in tRNA <=> guanine + queuosine at position 34 of a tRNA  (intracellular)
   Genes: MetaCyc_GCTA_2858_MONOMER

142. MNXR49556_i
   an epoxyqueuosine34 in tRNA <=> queuosine at position 34 of a tRNA  (intracellular)
   Genes: MetaCyc_GCTA_687_MONOMER

143. MNXR24172_i, EC 3.2.2.1
   H2O + guanosine <=> aldehydo-D-ribose + guanine  (intracellular)

144. MNXR20463_i, EC 3.2.2.2
   H2O + inosine <=> aldehydo-D-ribose + hypoxanthine  (intracellular)

145. MNXR20082_i, EC 3.2.2.7
   H2O + adenosine <=> adenine + aldehydo-D-ribose  (intracellular)

146. MNXR22786_i
   H(+) + ribose-1-arsenate + dihydrolipoate <=> lipoate + aldehydo-D-ribose + arsenite(1-)  (intracellular)
   Genes: MetaCyc_GCTA_1826_MONOMER

147. MNXR24255_i
   beta-D-ribose <=> aldehydo-D-ribose  (intracellular)

148. MNXR24171_i, EC 3.2.2.1
   H2O + xanthosine <=> aldehydo-D-ribose + 9H-xanthine  (intracellular)
   Genes: MetaCyc_GCTA_678_MONOMER

149. MNXR37246_i, EC 3.2.2.1
   H2O + purine ribonucleoside <=> aldehydo-D-ribose + purine nucleobase  (intracellular)
   Genes: MetaCyc_GCTA_678_MONOMER

150. MNXR62118_i, EC 2.7.1.15
   H(+) + ADP + D-ribose 5-phosphate <=> aldehydo-D-ribose + ATP  (intracellular)
   Genes: MetaCyc_GCTA_677_MONOMER

151. MNXR6175_i, EC 3.2.2.3
   H2O + uridine <=> uracil + aldehydo-D-ribose  (intracellular)
   Genes: MetaCyc_GCTA_678_MONOMER

152. MNXR5507_i, EC 3.2.2.-
   H2O + cytidine <=> aldehydo-D-ribose + cytosine  (intracellular)

153. MNXR24137_i, EC 3.2.2.27
   uracil + an AP(apurinic or apyrimidinic) site created by glycosylic bond cleavage <=> a DNA with uracil  (intracellular)
   Genes: MetaCyc_GCTA_983_MONOMER

154. RXN-14029
   a purine 2'-deoxyribonucleoside: + phosphate <=> purine nucleobase + 2-deoxy-alpha-D-ribose 1-phosphate(2-)  (intracellular)
   Genes: MetaCyc_GCTA_3164_MONOMER or MetaCyc_GCTA_3321_MONOMER

155. MNXR37237_i, EC 2.4.2.1
   purine ribonucleoside + phosphate <=> alpha-D-ribose 1-phosphate(2-) + purine nucleobase  (intracellular)
   Genes: MetaCyc_GCTA_3164_MONOMER or MetaCyc_GCTA_3321_MONOMER

156. MNXR37677_i, EC 2.4.2.1
   purine ribonucleoside + arsenate(2-) <=> ribose-1-arsenate + purine nucleobase  (intracellular)
   Genes: MetaCyc_GCTA_3164_MONOMER or MetaCyc_GCTA_3321_MONOMER

157. MNXR26379_i, EC 1.17.1.4
   2 H(+) + NADH(2-) + urate <=> 9H-xanthine + H2O + NAD(+)  (intracellular)
   Genes: MetaCyc_GCTA_2803_MONOMER

158. 2-Propyn-1-al:NAD+ oxidoreductase (MNXR15207_i), EC 1.2.1.3
   H2O + prop-2-ynal + NAD(+) <=> 2 H(+) + NADH(2-) + propynoate  (intracellular)
   Genes: Sbal_0248

159. 2-Oxoglutarate dehydrogenase complex (MNXR595_i), EC 1.2.1.52, 1.2.4.2, 1.8.1.4, 2.3.1.61
   CoA + 2-oxoglutarate + NAD(+) <=> NADH(2-) + CO(2) + succinyl-CoA(5-)  (intracellular)
   Genes: Sbal_2514 or Sbal_2515 or Sbal_3911

160. 2-oxoglutarate:[dihydrolipoyllysine-residue succinyltransferase]-lipoyllysine 2-oxidoreductase (decarboxylating, acceptor-succinylating) (MNXR48458_i), EC 1.2.4.2
   2 H(+) + 2-oxoglutarate + Enzyme N6-(lipoyl)lysine <=> CO(2) + [Dihydrolipoyllysine-residue succinyltransferase] S-succinyldihydrolipoyllysine  (intracellular)
   Genes: Sbal_2514 or Sbal_2515 or Sbal_3911

161. R09094 (MNXR55423_i)
   H(+) + formate <=> CO(2) + H2  (intracellular)
   Genes: Sbal_0871 or Sbal_4136 or Sbal_4137 or Sbal_4138 or Sbal_4140 or Sbal_4141 or Sbal_4142

162. RXN-13158.c (MNXR5662_i), EC 1.1.1.85
   NAD(+) + (2R,3S)-3-isopropylmalate(2-) <=> NADH(2-) + CO(2) + 4-methyl-2-oxopentanoate  (intracellular)
   Genes: Sbal_0387 or MetaCyc_GCTA_394_MONOMER

163. MNXR61998_i, EC 1.2.4.4
   H(+) + 4-methyl-2-oxopentanoate + an [apo BCAA dehydrogenase E2 protein] N6-lipoyl-L-lysine <=> a [apo BCAA dehydrogenase E2 protein] N6-S-[3-methylbutanoyl]dihydrolipoyl-L-lysine + CO(2)  (intracellular)
   Genes: MetaCyc_GCTA_2267_MONOMER

164. MNXR64061_i, EC 6.4.1.3
   H(+) + 2-carboxyl-cerotoyl-CoA <=> hexacosanoyl-CoA + CO(2)  (intracellular)
   Genes: MetaCyc_GCTA_2915_MONOMER

165. MNXR62060_i, EC 1.14.11.16
   CO(2) + succinate(2-) + peptide-3-hydroxy-L-aspartate <=> a [protein]-L-aspartate + 2-oxoglutarate + dioxygen  (intracellular)
   Genes: MetaCyc_GCTA_4325_MONOMER

166. phytanoyl-CoA, 2-oxoglutarate:oxygen oxidoreductase (2-hydroxylating) (MNXR4258_i), EC 1.14.11.18
   CO(2) + succinate(2-) + 2-hydroxyphytanoyl-CoA(4-) <=> 2-oxoglutarate + dioxygen + phytanoyl-CoA(4-)  (intracellular)
   Genes: MetaCyc_GCTA_4324_MONOMER

167. MNXR64142_i, EC 1.14.11.-
   CO(2) + succinate(2-) + a 2-hydroxy-3-methyl-branched 2,3,4-saturated fatty acyl-CoA <=> 2-oxoglutarate + dioxygen + a 3-methyl-branched 2,3,4-saturated fatty acyl-CoA  (intracellular)
   Genes: MetaCyc_GCTA_4324_MONOMER

168. MNXR64141_i, EC 6.2.1.-
   diphosphate(3-) + AMP + a 3-methyl-branched 2,3,4-saturated fatty acyl-CoA <=> CoA + ATP + a 3-methyl-branched 2,3,4-saturated fatty acid  (intracellular)
   Genes: MetaCyc_GCTA_1901_MONOMER

169. MNXR3068_i, EC 1.1.1.286, 1.1.1.41
   D-threo-isocitrate(3-) + NAD(+) <=> NADH(2-) + CO(2) + 2-oxoglutarate  (intracellular)
   Genes: MetaCyc_GCTA_1394_MONOMER

170. L-glutamate:ferredoxin oxidoreductase (deaminating) (MNXR61343_i), EC 1.4.7.1
   3 H(+) + NH4(+) + 2 reduced ferredoxin + 2-oxoglutarate <=> 2 oxidized ferredoxin + H2O + L-glutamate  (intracellular)
   Genes: MetaCyc_GCTA_824_MONOMER

171. MNXR61480_i, EC 1.2.7.3
   CO(2) + 2 reduced ferredoxin + succinyl-CoA <=> CoA + 2 oxidized ferredoxin + 2-oxoglutarate  (intracellular)

172. MNXR62712_i, EC 2.6.1.-
   H(+) + 2-oxoglutarate + an aminated amine donor <=> L-glutamate + a deaminated amine donor  (intracellular)

173. MNXR63614_i, EC 6.3.5.11
   2 H2O + 2 ATP + 2 L-glutamine zwitterion + cobyrinate <=> 3 H(+) + 2 ADP + 2 L-glutamate + 2 phosphate + cob(II)yrinic acid a,c diamide(4-)  (intracellular)
   Genes: MetaCyc_GCTA_2988_MONOMER or MetaCyc_GCTA_2995_MONOMER or MetaCyc_GCTA_4510_MONOMER

174. MNXR62101_i, EC 1.16.8.1
   3 H(+) + flavin mononucleotide + 2 cob(I)yrinate a,c-diamide <=> FMNH2 + 2 cob(II)yrinic acid a,c diamide(4-)  (intracellular)
   Genes: MetaCyc_GCTA_2275_MONOMER

175. MNXR23444_i, EC 1.14.99.40
   H(+) + NADH(2-) + FMNH2 + dioxygen <=> 5,6-dimethylbenzimidazole + D-erythrose 4-phosphate(2-) + unknown + NAD(+)  (intracellular)

176. MNXR24134_i
   selenophosphate + tRNA containing 5-methylaminomethyl-2-thiouridylate <=> tRNA containing 5-methylaminomethyl-2-selenouridine + unknown  (intracellular)
   Genes: MetaCyc_GCTA_4314_MONOMER

177. RXN-13909
   q-10-formyldihydrofolate: C20H19N7O7 + NADH(2-) + H(+) <=> 10-formyltetrahydrofolate(2-) + NAD(+)  (intracellular)
   Genes: MetaCyc_GCTA_3503_MONOMER

178. RXN-13907
   L-phenylalanine + 10-formyltetrahydrofolate(2-) + dioxygen <=> L-tyrosine zwitterion + 10-formyltetrahydrofolate-4a-carbinolamine: C20H21N7O8  (intracellular)
   Genes: MetaCyc_GCTA_1510_MONOMER

179. L-phenylalanine,tetrahydrobiopterin:oxygen oxidoreductase(4-hydroxylating) (MNXR4244_i), EC 1.14.16.1
   5,6,7,8-tetrahydrobiopterin + dioxygen + L-phenylalanine <=> 4a-hydroxytetrahydrobiopterin + L-tyrosine zwitterion  (intracellular)
   Genes: MetaCyc_GCTA_1510_MONOMER

180. MNXR37718_i, EC 4.2.1.96
   4a-hydroxytetrahydrobiopterin <=> H2O + 7,8-dihydrobiopterin  (intracellular)
   Genes: MetaCyc_GCTA_1511_MONOMER

181. MNXR37719_i, EC 1.5.1.-
   5,6,7,8-tetrahydrobiopterin + NAD(+) <=> H(+) + NADH(2-) + 7,8-dihydrobiopterin  (intracellular)

182. L-Histidinol:NAD+ oxidoreductase (MNXR2968_i), EC 1.1.1.23
   3 H(+) + 2 NADH(2-) + L-histidine zwitterion <=> L-histidinol(1+) + H2O + 2 NAD(+)  (intracellular)
   Genes: MetaCyc_GCTA_2478_MONOMER

183. MNXR23954_i, EC 1.3.1.9
   H(+) + NADH(2-) + a trans hexadecenoyl-[acp] <=> a palmitoyl-[acp] + NAD(+)  (intracellular)

184. MNXR37887_i, EC 3.1.2.14
   H2O + a palmitoyl-[acp] <=> H(+) + palmitate + holo-[acyl-carrier protein]  (intracellular)

185. MNXR63775_i, EC 3.1.2.14
   H2O + a stearoyl-[acp] <=> H(+) + stearate + holo-[acyl-carrier protein]  (intracellular)

186. MNXR37201_i, EC 2.3.1.-
   holo-[acyl-carrier protein] + Kdo2-lipid A(6-) <=> (KDO)2-(lauroyl)-lipid IVA + a myristoyl-[acp]  (intracellular)
   Genes: MetaCyc_GCTA_1913_MONOMER

187. MNXR23953_i, EC 1.3.1.9
   H(+) + NADH(2-) + a trans tetradec-2-enoyl-[acp] <=> a myristoyl-[acp] + NAD(+)  (intracellular)

188. MNXR37202_i, EC 2.3.1.-
   (KDO)2-(palmitoleoyl-myristoyl)-lipid A + holo-[acyl-carrier protein] <=> a myristoyl-[acp] + (KDO)2-(palmitoleoyl)-lipid IVA  (intracellular)
   Genes: MetaCyc_GCTA_1913_MONOMER

189. MNXR63797_i, EC 2.3.1.41
   H(+) + a myristoyl-[acp] + malonyl-CoA <=> CoA + CO(2) + a 3-oxo-palmitoyl-[acp]  (intracellular)
   Genes: MetaCyc_GCTA_1451_MONOMER or MetaCyc_GCTA_2817_MONOMER or MetaCyc_GCTA_334_MONOMER or MetaCyc_GCTA_337_MONOMER or MetaCyc_GCTA_1575_MONOMER or MetaCyc_GCTA_1746_MONOMER or MetaCyc_GCTA_2673_MONOMER or MetaCyc_GCTA_2705_MONOMER

190. MNXR37885_i, EC 2.3.1.41
   CO(2) + a 3-oxo-palmitoyl-[acp] + holo-[acyl-carrier protein] <=> a myristoyl-[acp] + a malonyl-[acp]  (intracellular)

191. MNXR23880_i, EC 1.3.1.39
   H(+) + NADPH + a trans tetradec-2-enoyl-[acp] <=> NADP(+) + a myristoyl-[acp]  (intracellular)
   Genes: MetaCyc_GCTA_2673_MONOMER

192. MNXR24381_i, EC 1.3.1.-
   a (1'-hydroxy-3',5'-dioxo-2'-(3''-oxobutanoyl)cyclohexyl)-3,5-dioxohexanethioate-[PKS-acp] + NADPH <=> a (1',5'-dihydroxy-3'-oxo-2'-(3''-oxobutanoyl)cyclohexyl)-3,5-dioxohexanethioate-[PKS-acp] + NADP(+)  (intracellular)
   Genes: MetaCyc_GCTA_533_MONOMER or MetaCyc_GCTA_771_MONOMER

193. MNXR32099_i, EC 1.3.1.54
   H(+) + NADPH + precorrin-6A <=> NADP(+) + precorrin-6B  (intracellular)

194. MNXR1262_i
   H(+) + cobalt-precorrin-6A + NADPH <=> cobalt-precorrin-6B + NADP(+)  (intracellular)

195. MNXR17541_i, EC 2.1.1.-
   H(+) + S-adenosyl-L-homocysteine + cobalt-precorrin-7 <=> S-adenosyl-L-methionine + cobalt-precorrin-6B  (intracellular)

196. MNXR24116_i
   H(+) + S-adenosyl-L-homocysteine + a [protein]-N5-methyl-L-glutamine <=> S-adenosyl-L-methionine + a [protein]-L-glutamine  (intracellular)
   Genes: MetaCyc_GCTA_715_MONOMER

197. MNXR61902_i, EC 3.5.1.44
   H2O + a [protein]-L-glutamine <=> NH4(+) + peptidyl-glutamate  (intracellular)
   Genes: MetaCyc_GCTA_2155_MONOMER

198. MNXR61903_i, EC 2.1.1.80
   S-adenosyl-L-methionine + peptidyl-glutamate <=> a protein-L-glutamate--O5-methyl-ester + S-adenosyl-L-homocysteine  (intracellular)
   Genes: MetaCyc_GCTA_2068_MONOMER or MetaCyc_GCTA_2154_MONOMER or MetaCyc_GCTA_3033_MONOMER

199. MNXR62022_i, EC 3.1.1.61
   methanol + peptidyl-glutamate <=> a protein-L-glutamate--O5-methyl-ester + H2O  (intracellular)
   Genes: MetaCyc_GCTA_2156_MONOMER or MetaCyc_GCTA_2990_MONOMER

200. MNXR23725_i, EC 2.1.1.64
   H(+) + S-adenosyl-L-homocysteine + ubiquinol-10 <=> S-adenosyl-L-methionine + 3-demethylubiquinol-10  (intracellular)
   Genes: MetaCyc_GCTA_2100_MONOMER

201. MNXR49917_i, EC 1.97.1.4
   S-adenosyl-L-methionine + a reduced flavodoxin + a [formate C acetyltransferase]-glycine <=> a [formate C acetyltransferase]-glycin -2-yl radical + a flavodoxin semiquinone + 5'-deoxyadenosine + L-methionine zwitterion  (intracellular)
   Genes: MetaCyc_GCTA_1695_MONOMER or MetaCyc_GCTA_2743_MONOMER

202. MNXR57578_i, EC 4.1.99.19
   2 H(+) + 2-iminoacetate + 5'-deoxyadenosine + L-methionine zwitterion + 4-methylphenol + an oxidized electron acceptor <=> S-adenosyl-L-methionine + AH2 + L-tyrosine zwitterion  (intracellular)
   Genes: MetaCyc_GCTA_2066_MONOMER

203. MNXR62255_i
   2 H(+) + ascorbate + an oxidized electron acceptor <=> AH2 + Ascorbate radical  (intracellular)

204. MNXR63289_i
   H(+) + 2-acetyllactate + an oxidized electron acceptor <=> CO(2) + butane-2,3-dione + AH2  (intracellular)

205. MNXR62678_i, EC 1.3.99.-
   3-oxo-23,24-bisnorchol-4-en-22-oyl-CoA + an oxidized electron acceptor <=> 3-oxo-23,24-bisnorchol-4,17(20)-dien-22-oyl-CoA + AH2  (intracellular)

206. MNXR22339_i, EC 4.2.1.-
   3-oxo-23,24-bisnorchol-4,17(20)-dien-22-oyl-CoA + H2O <=> 3-oxo-23,24-bisnorchol-4-en-17-ol-22-oyl-CoA  (intracellular)

207. MNXR62679_i, EC 2.3.1.-
   androstenedione + propanoyl-CoA <=> 3-oxo-23,24-bisnorchol-4-en-17-ol-22-oyl-CoA  (intracellular)

208. MNXR62673_i, EC 1.3.99.-
   3-oxochol-4-en-24-oyl-CoA + an oxidized electron acceptor <=> 3-oxochol-4,22-dien-24-oyl-CoA + AH2  (intracellular)

209. MNXR22323_i, EC 4.2.1.-
   3-oxochol-4,22-dien-24-oyl-CoA + H2O <=> 22-hydroxy-3-oxochol-4-en-24-oyl-CoA  (intracellular)

210. MNXR22324_i, EC 1.1.1.35
   H(+) + NADH(2-) + 3,22-dioxochol-4-en-24-oyl-CoA <=> NAD(+) + 22-hydroxy-3-oxochol-4-en-24-oyl-CoA  (intracellular)

211. MNXR23952_i, EC 1.3.1.9
   H(+) + NADH(2-) + a trans dodec-2-enoyl-[acp] <=> a dodecanoyl-[acp] + NAD(+)  (intracellular)

212. MNXR63796_i, EC 2.3.1.41
   H(+) + a dodecanoyl-[acp] + malonyl-CoA <=> CoA + CO(2) + a 3-oxo-myristoyl-[acp]  (intracellular)
   Genes: MetaCyc_GCTA_1451_MONOMER or MetaCyc_GCTA_2817_MONOMER or MetaCyc_GCTA_334_MONOMER or MetaCyc_GCTA_337_MONOMER or MetaCyc_GCTA_1575_MONOMER or MetaCyc_GCTA_1746_MONOMER or MetaCyc_GCTA_2673_MONOMER or MetaCyc_GCTA_2705_MONOMER

213. MNXR23878_i, EC 1.1.1.100
   H(+) + NADPH + a 3-oxo-myristoyl-[acp] <=> NADP(+) + an (3R)-3-hydroxymyristoyl-[acp]  (intracellular)

214. MNXR23879_i, EC 4.2.1.59
   H2O + a trans tetradec-2-enoyl-[acp] <=> an (3R)-3-hydroxymyristoyl-[acp]  (intracellular)
   Genes: MetaCyc_GCTA_1487_MONOMER or MetaCyc_GCTA_2673_MONOMER

215. protein-dithiol:NADP+ oxidoreductase (MNXR7442_i), EC 1.8.1.8
   H(+) + [protein]-disulfide + NADPH <=> [protein]-dithiol + NADP(+)  (intracellular)
   Genes: MetaCyc_GCTA_3838_MONOMER

216. MNXR61944_i, EC 2.3.1.86
   H(+) + NADH(2-) + acetyl-CoA(4-) + NADPH + malonyl-CoA <=> CoA + CO(2) + acyl-CoA + NADP(+) + NAD(+)  (intracellular)
   Genes: MetaCyc_GCTA_2673_MONOMER

217. MNXR22988_i, EC 6.2.1.3
   diphosphate(3-) + AMP + acyl-CoA <=> CoA + ATP + oleate  (intracellular)
   Genes: MetaCyc_GCTA_1901_MONOMER

218. MNXR22237_i, EC 3.1.1.1
   H2O + an all-trans-retinyl ester <=> oleate + all-trans-retinol  (intracellular)
   Genes: MetaCyc_GCTA_2650_MONOMER or MetaCyc_GCTA_2653_MONOMER or MetaCyc_GCTA_2470_MONOMER

219. MNXR2010_i, EC 6.2.1.3
   diphosphate(3-) + AMP + oleoyl-CoA(4-) <=> CoA + ATP + oleate  (intracellular)
   Genes: MetaCyc_GCTA_1901_MONOMER

220. MNXR22038_i
   H(+) + a reduced hydrogenase 3 + CO(2) <=> an oxidized hydrogenase 3 + formate  (intracellular)
   Genes: MetaCyc_GCTA_889_MONOMER or MetaCyc_GCTA_4252_MONOMER

221. MNXR62576_i
   2 H(+) + a reduced hydrogenase 3 <=> an oxidized hydrogenase 3 + H2  (intracellular)

222. MNXR63898_i, EC 1.12.99.6
   2 H(+) + H2 + a menaquinone <=> 2 H(+) + a menaquinol  (intracellular)
   Genes: MetaCyc_GCTA_1925_MONOMER

223. MNXR52112_i, EC 1.3.5.4
   succinate(2-) + a menaquinone <=> a menaquinol + fumarate(2-)  (intracellular)
   Genes: MetaCyc_GCTA_3861_MONOMER or MetaCyc_GCTA_4052_MONOMER

224. MNXR52452_i, EC 1.1.5.4
   a menaquinol + oxaloacetate <=> a menaquinone + (S)-malate  (intracellular)

225. MNXR61451_i, EC 1.12.5.1
   H2 + a menaquinone <=> a menaquinol  (intracellular)
   Genes: MetaCyc_GCTA_1926_MONOMER

226. MNXR63934_i, EC 1.3.5.3
   protoporphyrinogen(2-) + 3 a menaquinone <=> 3 a menaquinol + Protoporphyrin  (intracellular)
   Genes: MetaCyc_GCTA_27_MONOMER

227. MNXR22505_i, EC 4.3.2.1
   L-canavanine + fumarate(2-) <=> canavaninosuccinate  (intracellular)
   Genes: MetaCyc_GCTA_4239_MONOMER

228. MNXR20784_i, EC 6.3.4.5
   H(+) + canavaninosuccinate + diphosphate(3-) + AMP <=> O-ureidohomoserine + ATP + L-aspartate(1-)  (intracellular)
   Genes: MetaCyc_GCTA_4240_MONOMER

229. MNXR36924_i, EC 3.4.13.21
   an L-amino acid + L-aspartate(1-) <=> a dipetide with aspartate at N-terminal + H2O  (intracellular)
   Genes: MetaCyc_GCTA_2689_MONOMER or MetaCyc_GCTA_2611_MONOMER

230. succinate:NAD+ oxidoreductase (MNXR7258_i), EC 1.3.1.6
   H(+) + NADH(2-) + fumarate(2-) <=> succinate(2-) + NAD(+)  (intracellular)
   Genes: MetaCyc_GCTA_3862_MONOMER or MetaCyc_GCTA_4050_MONOMER

231. MNXR23949_i, EC 1.3.1.9
   H(+) + NADH(2-) + a trans hex-2-enoyl-[acp] <=> a hexanoyl-[acp] + NAD(+)  (intracellular)

232. MNXR63793_i, EC 2.3.1.41
   H(+) + a hexanoyl-[acp] + malonyl-CoA <=> CoA + CO(2) + a 3-oxo-octanoyl-[acp]  (intracellular)
   Genes: MetaCyc_GCTA_1451_MONOMER or MetaCyc_GCTA_2817_MONOMER or MetaCyc_GCTA_334_MONOMER or MetaCyc_GCTA_337_MONOMER or MetaCyc_GCTA_1575_MONOMER or MetaCyc_GCTA_1746_MONOMER or MetaCyc_GCTA_2673_MONOMER or MetaCyc_GCTA_2705_MONOMER

233. MNXR23868_i, EC 1.1.1.100
   H(+) + NADPH + a 3-oxo-octanoyl-[acp] <=> a (R)-3-hydroxyoctanoyl-[acp] + NADP(+)  (intracellular)

234. MNXR20007_i, EC 4.2.1.59
   H2O + a trans oct-2-enoyl-[acp] <=> a (R)-3-hydroxyoctanoyl-[acp]  (intracellular)

235. MNXR23861_i, EC 1.1.1.100
   H(+) + NADPH + an acetoacetyl-[acp] <=> NADP(+) + a (R)-3-hydroxybutanoyl-[acp]  (intracellular)
   Genes: MetaCyc_GCTA_335_MONOMER or MetaCyc_GCTA_1527_MONOMER or MetaCyc_GCTA_2673_MONOMER

236. MNXR20006_i, EC 4.2.1.59
   H2O + a crotonyl-[acp] <=> a (R)-3-hydroxybutanoyl-[acp]  (intracellular)
   Genes: MetaCyc_GCTA_2673_MONOMER

237. RXN3O-5293
   a stearoyl-[acp] + NADP(+) <=> a trans-octadec-2-enoyl-[acp] + NADPH + H(+)  (intracellular)
   Genes: MetaCyc_GCTA_2673_MONOMER

238. MNXR23934_i, EC 1.3.1.9
   H(+) + NADH(2-) + a trans-octadec-2-enoyl-[acp] <=> a stearoyl-[acp] + NAD(+)  (intracellular)

239. RXN3O-5304
   a stearoyl-[acp] + CoA <=> stearoyl-CoA(4-) + holo-[acyl-carrier protein]  (intracellular)
   Genes: MetaCyc_GCTA_2673_MONOMER

240. acyl-ACP:sn-glycerol-3-phosphate 1-O-acyltransferase (MNXR61130_i), EC 2.3.1.15
   sn-glycerol 3-phosphate(2-) + acyl-[acyl-carrier protein] <=> 1-acyl-sn-glycerol 3-phosphate + holo-[acyl-carrier protein]  (intracellular)
   Genes: MetaCyc_GCTA_1745_MONOMER or MetaCyc_GCTA_160_MONOMER

241. MNXR63931_i, EC 2.3.1.51
   a 1,2-diacylglycerol-3-phosphate + holo-[acyl-carrier protein] <=> 1-acyl-sn-glycerol 3-phosphate + a 2,3,4-saturated fatty acyl-[acp]  (intracellular)
   Genes: MetaCyc_GCTA_543_MONOMER

242. acyl-ACP:1-acyl-sn-glycerol-3-phosphate 2-O-acyltransferase (MNXR61131_i), EC 2.3.1.51
   a 1,2-diacylglycerol-3-phosphate + holo-[acyl-carrier protein] <=> 1-acyl-sn-glycerol 3-phosphate + acyl-[acyl-carrier protein]  (intracellular)
   Genes: MetaCyc_GCTA_543_MONOMER

243. MNXR61508_i, EC 2.3.1.41
   CO(2) + a 3-oxoacyl-[acp] + holo-[acyl-carrier protein] <=> a malonyl-[acp] + acyl-[acyl-carrier protein]  (intracellular)
   Genes: MetaCyc_GCTA_1451_MONOMER or MetaCyc_GCTA_2817_MONOMER or MetaCyc_GCTA_334_MONOMER or MetaCyc_GCTA_337_MONOMER or MetaCyc_GCTA_1575_MONOMER or MetaCyc_GCTA_1746_MONOMER or MetaCyc_GCTA_2705_MONOMER

244. MNXR64018_i, EC 2.3.1.41
   a cis-delta19-C38:1-[acp] + a malonyl-[acp] <=> a cis-delta21-3-oxo-C40:1-[acp] + CO(2) + holo-[acyl-carrier protein]  (intracellular)
   Genes: MetaCyc_GCTA_334_MONOMER or MetaCyc_GCTA_337_MONOMER or MetaCyc_GCTA_1575_MONOMER or MetaCyc_GCTA_1746_MONOMER or MetaCyc_GCTA_2705_MONOMER

245. MNXR64043_i, EC 1.1.1.100
   H(+) + a cis-delta21-3-oxo-C40:1-[acp] + NADPH <=> a cis-delta21-3-hydroxyC40:1-[acp] + NADP(+)  (intracellular)

246. MNXR23864_i, EC 1.1.1.100
   H(+) + NADPH + a 3-oxo-hexanoyl-[acp] <=> an (R)-3-hydroxyhexanoyl-[acp] + NADP(+)  (intracellular)
   Genes: MetaCyc_GCTA_335_MONOMER or MetaCyc_GCTA_1527_MONOMER or MetaCyc_GCTA_2673_MONOMER

247. MNXR23865_i, EC 4.2.1.59
   H2O + a trans hex-2-enoyl-[acp] <=> an (R)-3-hydroxyhexanoyl-[acp]  (intracellular)

248. MNXR23883_i, EC 1.3.1.39
   H(+) + NADPH + a trans hexadecenoyl-[acp] <=> a palmitoyl-[acp] + NADP(+)  (intracellular)
   Genes: MetaCyc_GCTA_2673_MONOMER

249. RXN3O-1803
   a palmitoyl-[acp] + a malonyl-[acp] <=> a 3-oxo-stearoyl-[acp] + CO(2) + holo-[acyl-carrier protein]  (intracellular)
   Genes: MetaCyc_GCTA_334_MONOMER or MetaCyc_GCTA_337_MONOMER or MetaCyc_GCTA_1575_MONOMER or MetaCyc_GCTA_1746_MONOMER or MetaCyc_GCTA_2673_MONOMER or MetaCyc_GCTA_2705_MONOMER

250. MNXR63788_i, EC 2.3.1.41
   H(+) + a palmitoyl-[acp] + malonyl-CoA <=> a 3-oxo-stearoyl-[acp] + CoA + CO(2)  (intracellular)
   Genes: MetaCyc_GCTA_1451_MONOMER or MetaCyc_GCTA_2817_MONOMER or MetaCyc_GCTA_334_MONOMER or MetaCyc_GCTA_337_MONOMER or MetaCyc_GCTA_1575_MONOMER or MetaCyc_GCTA_1746_MONOMER or MetaCyc_GCTA_2705_MONOMER

251. MNXR23932_i, EC 1.1.1.100
   H(+) + a 3-oxo-stearoyl-[acp] + NADPH <=> a (R)-3-hydroxystearoyl-[acp] + NADP(+)  (intracellular)
   Genes: MetaCyc_GCTA_335_MONOMER or MetaCyc_GCTA_1527_MONOMER or MetaCyc_GCTA_2673_MONOMER

252. MNXR23933_i, EC 4.2.1.59
   a trans-octadec-2-enoyl-[acp] + H2O <=> a (R)-3-hydroxystearoyl-[acp]  (intracellular)

253. MNXR62742_i, EC 1.1.1.100
   H(+) + NADPH + a 3-oxo-docosapentaenoyl [acp] <=> NADP(+) + 3R-hydroxy-docosapentaenoyl [acp]  (intracellular)
   Genes: MetaCyc_GCTA_335_MONOMER or MetaCyc_GCTA_1527_MONOMER or MetaCyc_GCTA_2673_MONOMER

254. MNXR20331_i, EC 1.3.1.10
   H(+) + a trans-2-enoyl-[acyl-carrier protein] + NADPH <=> NADP(+) + a 2,3,4-saturated fatty acyl-[acp]  (intracellular)
   Genes: MetaCyc_GCTA_2673_MONOMER

255. MNXR20330_i, EC 1.3.1.9
   H(+) + NADH(2-) + a trans-2-enoyl-[acyl-carrier protein] <=> a 2,3,4-saturated fatty acyl-[acp] + NAD(+)  (intracellular)

256. MNXR36837_i, EC 2.3.1.41
   CO(2) + a 3-oxoacyl-[acp] + holo-[acyl-carrier protein] <=> a 2,3,4-saturated fatty acyl-[acp] + a malonyl-[acp]  (intracellular)
   Genes: MetaCyc_GCTA_334_MONOMER or MetaCyc_GCTA_337_MONOMER or MetaCyc_GCTA_1575_MONOMER or MetaCyc_GCTA_1746_MONOMER or MetaCyc_GCTA_2673_MONOMER or MetaCyc_GCTA_2705_MONOMER

257. MNXR37880_i, EC 2.3.1.41
   CO(2) + a 3-oxo-hexanoyl-[acp] + holo-[acyl-carrier protein] <=> a butyryl-[acp] + a malonyl-[acp]  (intracellular)
   Genes: MetaCyc_GCTA_334_MONOMER or MetaCyc_GCTA_337_MONOMER or MetaCyc_GCTA_1575_MONOMER or MetaCyc_GCTA_1746_MONOMER or MetaCyc_GCTA_2705_MONOMER

258. MNXR23948_i, EC 1.3.1.9
   H(+) + NADH(2-) + a crotonyl-[acp] <=> a butyryl-[acp] + NAD(+)  (intracellular)

259. MNXR63792_i, EC 2.3.1.41
   H(+) + a butyryl-[acp] + malonyl-CoA <=> CoA + CO(2) + a 3-oxo-hexanoyl-[acp]  (intracellular)
   Genes: MetaCyc_GCTA_1451_MONOMER or MetaCyc_GCTA_2817_MONOMER or MetaCyc_GCTA_334_MONOMER or MetaCyc_GCTA_337_MONOMER or MetaCyc_GCTA_1575_MONOMER or MetaCyc_GCTA_1746_MONOMER or MetaCyc_GCTA_2673_MONOMER or MetaCyc_GCTA_2705_MONOMER

260. MNXR55224_i, EC 2.5.1.74
   H(+) + 1,4-dihydroxy-2-naphthoate + all-trans-Octaprenyl diphosphate <=> diphosphate(3-) + CO(2) + 2-demethylmenaquinol-8  (intracellular)
   Genes: MetaCyc_GCTA_2906_MONOMER

261. MNXR710_i, EC 2.1.1.163
   H(+) + S-adenosyl-L-homocysteine + menaquinol-8 <=> S-adenosyl-L-methionine + 2-demethylmenaquinol-8  (intracellular)
   Genes: MetaCyc_GCTA_4007_MONOMER

262. MNXR1632_i, EC 2.1.1.64
   H(+) + S-adenosyl-L-homocysteine + ubiquinol-8 <=> S-adenosyl-L-methionine + 3-demethylubiquinol-8  (intracellular)
   Genes: MetaCyc_GCTA_2100_MONOMER

263. MNXR62055_i, EC 1.14.-.-
   H2O + 3-demethylubiquinol-8 + an oxidized electron acceptor <=> 5-methoxy-2-methyl-3-octaprenylhydroquinone + AH2 + dioxygen  (intracellular)
   Genes: MetaCyc_GCTA_3365_MONOMER

264. MNXR36762_i, EC 2.1.1.201
   H(+) + 5-methoxy-2-methyl-3-octaprenylhydroquinone + S-adenosyl-L-homocysteine <=> S-adenosyl-L-methionine + 6-methoxy-2-octaprenylhydroquinone  (intracellular)
   Genes: MetaCyc_GCTA_4007_MONOMER

265. MNXR36761_i, EC 1.14.13.-
   H2O + NADP(+) + 6-methoxy-2-octaprenylhydroquinone <=> H(+) + 2-methoxy-6-(all-trans-octaprenyl)phenol + dioxygen + NADPH  (intracellular)
   Genes: MetaCyc_GCTA_633_MONOMER

266. MNXR62587_i, EC 1.10.3.10, 1.10.3.11
   5 H(+) + 2 H2O + 2 L-glutamine residue <=> 5 H(+) + 2 an ubiquinol + dioxygen  (intracellular)
   Genes: MetaCyc_GCTA_931_MONOMER or MetaCyc_GCTA_932_MONOMER or MetaCyc_GCTA_3064_MONOMER or MetaCyc_GCTA_3065_MONOMER

267. MNXR63906_i, EC 1.10.3.-
   4 H(+) + 2 H2O + 2 L-glutamine residue <=> 4 H(+) + 2 an ubiquinol + dioxygen  (intracellular)
   Genes: MetaCyc_GCTA_931_MONOMER or MetaCyc_GCTA_932_MONOMER or MetaCyc_GCTA_3064_MONOMER or MetaCyc_GCTA_3065_MONOMER

268. MNXR61470_i, EC 1.5.5.1
   a reduced electron-transfer flavoprotein + L-glutamine residue <=> an ubiquinol + an oxidized electron-transfer flavoprotein  (intracellular)
   Genes: MetaCyc_GCTA_290_MONOMER

269. MNXR62271_i, EC 1.1.5.5
   ethanol + L-glutamine residue <=> an ubiquinol + acetaldehyde  (intracellular)
   Genes: MetaCyc_GCTA_257_MONOMER or MetaCyc_GCTA_651_MONOMER or MetaCyc_GCTA_1691_MONOMER or MetaCyc_GCTA_1959_MONOMER or MetaCyc_GCTA_2471_MONOMER or MetaCyc_GCTA_2871_MONOMER or MetaCyc_GCTA_3843_MONOMER or MetaCyc_GCTA_4047_MONOMER

270. MNXR62045_i, EC 1.6.5.3
   5 H(+) + NADH(2-) + L-glutamine residue <=> 4 H(+) + an ubiquinol + NAD(+)  (intracellular)

271. MNXR21696_i, EC 2.1.1.64
   H(+) + an ubiquinol + S-adenosyl-L-homocysteine <=> S-adenosyl-L-methionine + a demethylated ubiquinol  (intracellular)
   Genes: MetaCyc_GCTA_2100_MONOMER

272. MNXR23718_i, EC 2.1.1.64
   H(+) + ubiquinol-7 + S-adenosyl-L-homocysteine <=> S-adenosyl-L-methionine + 3-demethylubiquinol-7  (intracellular)

273. MNXR35271_i, EC 2.1.1.64
   H(+) + S-adenosyl-L-homocysteine + ubiquinol-9 <=> S-adenosyl-L-methionine + 3-demethylubiquinol-9  (intracellular)

274. MNXR13760_i, EC 2.1.1.64
   H(+) + S-adenosyl-L-homocysteine + ubiquinol-6 <=> S-adenosyl-L-methionine + 3-demethylubiquinol-6  (intracellular)
   Genes: MetaCyc_GCTA_2100_MONOMER

275. MNXR57388_i, EC 2.1.1.173
   H(+) + N2-methylguanine2445 in 23S rRNA + S-adenosyl-L-homocysteine <=> guanine2445 in 23S rRNA + S-adenosyl-L-methionine  (intracellular)
   Genes: MetaCyc_GCTA_2630_MONOMER

276. MNXR5286_i, EC 2.1.1.107
   H(+) + 2 S-adenosyl-L-homocysteine + precorrin-2(7-) <=> 2 S-adenosyl-L-methionine + uroporphyrinogen III(8-)  (intracellular)
   Genes: MetaCyc_GCTA_1828_MONOMER

277. MNXR63937_i
   S-adenosyl-L-homocysteine + a protein containing methylthiolated aspartate <=> S-adenosyl-L-methionine + protein polypeptide chain  (intracellular)
   Genes: MetaCyc_GCTA_3912_MONOMER

278. MNXR61742_i, EC 3.4.11.15, 3.4.11.20, 3.4.11.21, 3.4.11.3, 3.4.11.6, 3.4.18.1, 3.4.21.-, 3.4.21.1, 3.4.21.10, 3.4.21.100, 3.4.21.102, 3.4.21.103, 3.4.21.106, 3.4.21.107, 3.4.21.108, 3.4.21.109, 3.4.21.112, 3.4.21.117, 3.4.21.118, 3.4.21.12, 3.4.21.19, 3.4.21.2, 3.4.21.20, 3.4.21.25, 3.4.21.26, 3.4.21.3, 3.4.21.34, 3.4.21.35, 3.4.21.36, 3.4.21.37, 3.4.21.39, 3.4.21.4, 3.4.21.48, 3.4.21.49, 3.4.21.50, 3.4.21.53, 3.4.21.57, 3.4.21.59, 3.4.21.61, 3.4.21.62, 3.4.21.63, 3.4.21.64, 3.4.21.65, 3.4.21.66, 3.4.21.67, 3.4.21.70, 3.4.21.71, 3.4.21.76, 3.4.21.78, 3.4.21.79, 3.4.21.80, 3.4.21.81, 3.4.21.82, 3.4.21.90, 3.4.21.91, 3.4.21.92, 3.4.21.93, 3.4.21.94, 3.4.21.96, 3.4.21.97, 3.4.21.99, 3.4.22.1, 3.4.22.10, 3.4.22.15, 3.4.22.16, 3.4.22.2, 3.4.22.25, 3.4.22.27, 3.4.22.3, 3.4.22.30, 3.4.22.31, 3.4.22.32, 3.4.22.33, 3.4.22.34, 3.4.22.35, 3.4.22.37, 3.4.22.38, 3.4.22.39, 3.4.22.41, 3.4.22.42, 3.4.22.43, 3.4.22.44, 3.4.22.46, 3.4.22.47, 3.4.22.48, 3.4.22.50, 3.4.22.51, 3.4.22.52, 3.4.22.6, 3.4.22.67, 3.4.22.7, 3.4.22.8, 3.4.23.1, 3.4.23.12, 3.4.23.16, 3.4.23.18, 3.4.23.19, 3.4.23.2, 3.4.23.20, 3.4.23.21, 3.4.23.22, 3.4.23.23, 3.4.23.24, 3.4.23.25, 3.4.23.26, 3.4.23.28, 3.4.23.29, 3.4.23.3, 3.4.23.30, 3.4.23.31, 3.4.23.32, 3.4.23.34, 3.4.23.40, 3.4.23.41, 3.4.23.42, 3.4.23.44, 3.4.23.47, 3.4.23.49, 3.4.23.5, 3.4.24.1, 3.4.24.11, 3.4.24.12, 3.4.24.15, 3.4.24.17, 3.4.24.18, 3.4.24.20, 3.4.24.21, 3.4.24.22, 3.4.24.23, 3.4.24.24, 3.4.24.25, 3.4.24.26, 3.4.24.27, 3.4.24.28, 3.4.24.29, 3.4.24.30, 3.4.24.31, 3.4.24.33, 3.4.24.34, 3.4.24.35, 3.4.24.36, 3.4.24.37, 3.4.24.38, 3.4.24.39, 3.4.24.40, 3.4.24.41, 3.4.24.42, 3.4.24.43, 3.4.24.44, 3.4.24.45, 3.4.24.46, 3.4.24.47, 3.4.24.48, 3.4.24.49, 3.4.24.50, 3.4.24.51, 3.4.24.52, 3.4.24.53, 3.4.24.54, 3.4.24.6, 3.4.24.60, 3.4.24.61, 3.4.24.62, 3.4.24.63, 3.4.24.65, 3.4.24.66, 3.4.24.67, 3.4.24.69, 3.4.24.72, 3.4.24.73, 3.4.24.74, 3.4.24.78, 3.4.24.81, 3.4.24.83, 3.4.24.85, 3.4.25.1, 5.3.4.1
   protein polypeptide chain <=> a peptide  (intracellular)
   Genes: MetaCyc_GCTA_3263_MONOMER or MetaCyc_GCTA_2763_MONOMER or MetaCyc_GCTA_3767_MONOMER or MetaCyc_GCTA_1770_MONOMER or MetaCyc_GCTA_3994_MONOMER or MetaCyc_GCTA_1634_MONOMER or MetaCyc_GCTA_1632_MONOMER or MetaCyc_GCTA_2499_MONOMER or MetaCyc_GCTA_4465_MONOMER